miBC2022_Anaerotardibacter_muris_CLA_AA_M13-draft (thh32/MiMiC2): L-alanine biosynthesis I
Organism: an organism or community that the file does not name
3 reactions and 2 genes.

1. L-Leucine:2-oxoglutarate aminotransferase, EC 2.6.1.42
   2-Oxoglutarate + L-Leucine <=> L-Glutamate + 4MOP  (cytosol)
   Genes: NODE_1_length_475860_cov_74.251346_391914_390994 or NODE_1_length_475860_cov_74.251346_374836_373673

2. L-Valine:2-oxoglutarate aminotransferase, EC 2.6.1.42
   2-Oxoglutarate + L-Valine <=> L-Glutamate + 3-Methyl-2-oxobutanoate  (cytosol)
   Genes: NODE_1_length_475860_cov_74.251346_391914_390994 or NODE_1_length_475860_cov_74.251346_374836_373673

3. L-Isoleucine:2-oxoglutarate aminotransferase, EC 2.6.1.42
   2-Oxoglutarate + L-Isoleucine <=> L-Glutamate + 3MOP  (cytosol)
   Genes: NODE_1_length_475860_cov_74.251346_391914_390994 or NODE_1_length_475860_cov_74.251346_374836_373673

Genes: NODE_1_length_475860_cov_74.251346_391914_390994, NODE_1_length_475860_cov_74.251346_374836_373673